AGORA2 Acinetobacter baumannii WC 348: Glycine, serine, alanine, and threonine metabolism
Organism: Acinetobacter baumannii WC 348
22 reactions and 28 genes.

1. Aminoacetone:Oxygen Oxidoreductase (Deaminating) (Flavin-Containing), EC 1.4.3.21, 1.4.3.4, 1.4.3.6
   ammonioacetone + H2O + O2 → Hydrogen peroxide + methylglyoxal + Ammonium  (cytosol)
   Genes: ACINWC348_RS21895

2. aspartate kinase, irreversible
   L-aspartate + ATP → 4-Phospho-L-aspartate + ADP  (cytosol)
   Genes: 903919.3.189.peg

3. aspartate-semialdehyde dehydrogenase, EC 1.2.1.11
   L-Aspartate 4-semialdehyde + NADP+ + phosphate ⇌ 4-Phospho-L-aspartate + H+ + NADPH  (cytosol)
   Genes: 903919.3.2015_2.peg

4. choline dehydrogenase, EC 1.1.1.-, 1.1.1.1
   Choline + NAD+ → betaine aldehyde + H+ + NADH  (cytosol)
   Genes: ACINWC348_RS07520

5. betaine-aldehyde dehydrogenase, EC 1.2.1.8
   betaine aldehyde + H2O + NAD+ → glycine betaine + 2 H+ + NADH  (cytosol)
   Genes: ACINWC348_RS07525

6. betaine-aldehyde dehydrogenase, EC 1.2.1.8
   betaine aldehyde + H2O + NADP+ → glycine betaine + 2 H+ + NADPH  (cytosol)
   Genes: ACINWC348_RS07525

7. pro-D[c]:oxygen oxidoreductase (deaminating), EC 1.4.3.3
   O2 + D-proline → 1-pyrroline-2-carboxylate + Hydrogen peroxide + H+  (cytosol)
   Genes: ACINWC348_RS22895

8. glycerate dehydrogenase, EC 1.1.1.29
   H+ + 3-hydroxypyruvate + NADH ⇌ D-glycerate + NAD+  (cytosol)
   Genes: ACINWC348_RS18035 or ACINWC348_RS05895

9. Glycerate dehydrogenase (NADP), EC 1.1.1.79, 1.1.1.81
   H+ + 3-hydroxypyruvate + NADPH ⇌ D-glycerate + NADP+  (cytosol)
   Genes: ACINWC348_RS18035 or ACINWC348_RS05895

10. homoserine dehydrogenase (NADH), EC 1.1.1.3
   L-homoserine + NAD+ ⇌ L-Aspartate 4-semialdehyde + H+ + NADH  (cytosol)
   Genes: 903919.3.1659.peg or 903919.3.2424.peg

11. homoserine dehydrogenase (NADPH), EC 1.1.1.3
   L-homoserine + NADP+ ⇌ L-Aspartate 4-semialdehyde + H+ + NADPH  (cytosol)
   Genes: 903919.3.1659.peg or 903919.3.2424.peg

12. homoserine kinase, EC 2.7.1.39
   ATP + L-homoserine → ADP + H+ + O-phosphonato-L-homoserine(2-)  (cytosol)
   Genes: 903919.3.1066_6.peg

13. Threonine Synthase, EC 4.2.3.1
   H2O + O-phosphonato-L-homoserine(2-) → phosphate + L-threonine  (cytosol)
   Genes: 903919.3.2423.peg

14. L-Threonine Deaminase, EC 4.3.1.19
   L-threonine → 2-Oxobutanoate + Ammonium  (cytosol)
   Genes: 903919.3.1425_1.peg or 903919.3.2840_2.peg or 903919.3.3213_2.peg

15. 3-Phospho-D-glycerateNAD+ 2-oxidoreductase, EC 1.1.1.95
   3-Phospho-D-glycerate + NAD+ ⇌ 3-phosphonatooxypyruvate(3-) + H+ + NADH  (cytosol)
   Genes: 903919.3.3264.peg

16. Phosphoserine Transaminase, EC 2.6.1.52
   3-phosphonatooxypyruvate(3-) + L-glutamate → 2-Oxoglutarate + O-Phospho-L-serine  (cytosol)
   Genes: 903919.3.3028_2.peg

17. Phosphoserine Phosphatase (L-Serine), EC 3.1.3.3
   H2O + O-Phospho-L-serine → phosphate + L-serine  (cytosol)
   Genes: 903919.3.1272_4.peg or 903919.3.2032_4.peg or 903919.3.2938_4.peg or 903919.3.3231_4.peg or 903919.3.912_4.peg

18. Glycine Hydroxymethyltransferase, Reversible, EC 2.1.2.1
   L-serine + 5,6,7,8-Tetrahydrofolate ⇌ Glycine + H2O + 5,10-Methylenetetrahydrofolate  (cytosol)
   Genes: 903919.3.2758.peg

19. glycine-cleavage complex, EC 1.4.4.2
   Glycine + H+ + Lipoylprotein → S-Aminomethyldihydrolipoylprotein + CO2  (cytosol)
   Genes: ACINWC348_RS15555 or ACINWC348_RS08380

20. glycine cleavage complex, EC 2.1.2.10
   S-Aminomethyldihydrolipoylprotein + 5,6,7,8-Tetrahydrofolate → Dihydrolipolprotein + 5,10-Methylenetetrahydrofolate + Ammonium  (cytosol)
   Genes: unknown gene and ACINWC348_RS13640

21. glycine-cleavage complex, EC 1.8.1.4
   Dihydrolipolprotein + NAD+ → H+ + Lipoylprotein + NADH  (cytosol)
   Genes: ACINWC348_RS19820 or ((ACINWC348_RS08380 or ACINWC348_RS15555) and ACINWC348_RS13640) or unknown genes and ACINWC348_RS13640)

22. d_Serine deaminase, EC 4.3.1.18
   D-serine → Ammonium + Pyruvate  (cytosol)
   Genes: ACINWC348_RS07750

Genes: ACINWC348_RS21895, 903919.3.2015_2.peg, 903919.3.189.peg, ACINWC348_RS07525, ACINWC348_RS07520, ACINWC348_RS22895, ACINWC348_RS15555, ACINWC348_RS08380, ACINWC348_RS13640, ACINWC348_RS19820, 903919.3.2758.peg, ACINWC348_RS18035, ACINWC348_RS05895, 903919.3.1659.peg, 903919.3.2424.peg, 903919.3.1066_6.peg, 903919.3.3264.peg, 903919.3.3028_2.peg, 903919.3.1272_4.peg, 903919.3.2032_4.peg, 903919.3.2938_4.peg, 903919.3.3231_4.peg, 903919.3.912_4.peg, ACINWC348_RS07750, 903919.3.1425_1.peg, 903919.3.2840_2.peg, 903919.3.3213_2.peg, 903919.3.2423.peg